Pichia pastoris genome-scale metabolic model (EricAntonGarcia/AlgorithmsRPP): Glutamate metabolism
Organism: Komagataella pastoris
15 reactions and 13 genes.

reaction | equation | compartment | EC | gene rule | PMID
CHTNDA: chitin deacetylase | H2O + chitin (monomer) → acetate + chitosan | cytosol | 3.5.1.41 | PAS_chr1-1_0103 | -
PGAMT: phosphoglucosamine mutase | d-glucosamine 1-phosphate ⇌ d-glucosamine 6-phosphate | cytosol | 5.4.2.10 | - | -
PYR5CDm: D1-pyrroline-5-carboxylate dehydrogenase, mitochondrial | H2O + NADP+ + l-glutamate 5-semialdehyde → 2 h+ + NADPH + l-glutamate | mitochondria | 1.5.1.12 | PAS_chr2-2_0496 | -
GLUN: glutaminase | H2O + l-glutamine → ammonium + l-glutamate | cytosol | 3.5.1.2 | - | -
GLUDC: Glutamate Decarboxylase | h+ + l-glutamate → CO2 + 4-aminobutanoate | cytosol | 4.1.1.15 | PAS_chr3_0965 or PAS_chr2-1_0343 | -
ABTA: 4-aminobutyrate transaminase | 2-oxoglutarate + 4-aminobutanoate → l-glutamate + succinate semialdehyde | cytosol | 2.6.1.19 | PAS_chr4_0677 or PAS_chr2-1_0107 | -
GLUDxi: glutamate dehydrogenase (NAD) | H2O + l-glutamate + nad+ → h+ + ammonium + 2-oxoglutarate + NADH | cytosol | 1.4.1.2 | PAS_chr2-1_0311 | -
GLUSy: glutamate synthase (NADPH) | h+ + 2-oxoglutarate + l-glutamine + NADPH → 2 l-glutamate + NADP+ | cytosol | 1.4.1.13 | PAS_chr3_1024 | -
GLUDyi: glutamate dehydrogenase (NADP) | H2O + l-glutamate + NADP+ → h+ + ammonium + 2-oxoglutarate + NADPH | cytosol | 1.4.1.4 | PAS_chr1-1_0107 | -
GLNFRDOX: L-glutamate:ferredoxin oxidoreductase (transaminating) | 2 h+ + 2-oxoglutarate + l-glutamine + 2 reduced ferredoxin → 2 l-glutamate + 2 oxidized ferredoxin | cytosol | 1.4.7.1 | PAS_chr3_1024 | -
GLUSx: glutamate synthase (NADH2) | h+ + 2-oxoglutarate + l-glutamine + NADH → 2 l-glutamate + nad+ | cytosol | 1.4.1.14 | PAS_chr3_1024 | -
SSALy: succinate-semialdehyde dehydrogenase (NADP) | H2O + NADP+ + succinate semialdehyde → 2 h+ + NADPH + succinate | cytosol | 1.2.1.16 | PAS_chr1-3_0024 | -
P5CDm: 1-pyrroline-5-carboxylate dehydrogenase, mitochondrial | 2 H2O + nad+ + 1-pyrroline-5-carboxylate → h+ + NADH + l-glutamate | mitochondria | 1.5.1.12 | PAS_chr2-2_0496 | -
GTHOm: glutathione oxidoreductase | h+ + NADPH + oxidized glutathione → NADP+ + 2 reduced glutathione | mitochondria | 1.8.1.7 | PAS_chr1-4_0207 or PAS_chr3_1011 | -
GTHPm: glutathione peroxidase, mitochondria | Hydrogen peroxide + 2 reduced glutathione → 2 H2O + oxidized glutathione | mitochondria | 1.11.1.19 | PAS_chr1-4_0207 or PAS_chr2-2_0382 | -